Streptococcus thermophilus CNRZ1066 SEED model (ModelSEED/ProjectNotebooks), a genome-scale metabolic model of Streptococcus thermophilus CNRZ1066: subsystems with one or two reactions

Inositol catabolism
- H2O + Inositol 4-phosphate → Phosphate + H+ + L-Inositol in the cytosol. myo-Inositol 4-phosphate phosphahydrolase (EC 3.1.3.25), encoded by peg.372.
- H2O + Inositol 3-phosphate → Phosphate + H+ + L-Inositol in the cytosol. 1D-myo-Inositol 3-phosphate phosphahydrolase (EC 3.1.3.25), encoded by peg.372.

Beta-Glucoside Metabolism
- H2O + Salicin-6P ⇌ beta-D-Glucose 6-phosphate + Saligenin in the cytosol. Salicin 6-phosphate glucohydrolase (EC 3.2.1.86), encoded by (peg.1804 and peg.1805) or (peg.658 and peg.659 and peg.660).
- H2O + Arbutin-6P ⇌ Quinol + beta-D-Glucose 6-phosphate in the cytosol. Arbutin 6-phosphate glucohydrolase (EC 3.2.1.86), encoded by (peg.1804 and peg.1805) or (peg.658 and peg.659 and peg.660).

Butanol Biosynthesis
- NADH + H+ + Crotonyl-CoA → NAD + Butyryl-CoA in the cytosol. Butanoyl-CoA:(acceptor) 2,3-oxidoreductase (EC 1.3.1.44), encoded by peg.354.
- Acetyl-CoA + Formate ⇌ CoA + Pyruvate in the cytosol. Acetyl-CoA:formate C-acetyltransferase (EC 2.3.1.54), encoded by peg.50.

Acetoin, butanediol metabolism
- TPP + ALCTT ⇌ Pyruvate + 2-Hydroxyethyl-ThPP in the cytosol. 2-Acetolactate pyruvate-lyase (carboxylating) (EC 2.2.1.6), encoded by (peg.1) or (peg.1268 and peg.1269).
- Pyruvate + TPP + H+ → CO2 + 2-Hydroxyethyl-ThPP in the cytosol. pyruvate:thiamin diphosphate acetaldehydetransferase (EC 1.2.4.1), encoded by (peg.1) or (peg.1268 and peg.1269).

Teichoic and lipoteichoic acids biosynthesis
- H2O + Bactoprenyl diphosphate → Phosphate + H+ + Undecaprenylphosphate in the cytosol. Undecaprenyl-diphosphate phosphohydrolase (EC 3.6.1.27), encoded by peg.1580.

Pyruvate Alanine Serine Interconversions
- L-Serine → NH3 + Pyruvate in the cytosol. L-serine ammonia-lyase (EC 4.3.1.17), encoded by peg.151 and peg.152.
- H2O + NAD + L-Alanine ⇌ NADH + NH3 + Pyruvate + H+ in the cytosol. L-Alanine:NAD+ oxidoreductase (deaminating) (EC 1.4.1.1), encoded by peg.1614 and peg.1615.

Alanine biosynthesis
- 2-Oxoglutarate + L-Valine ⇌ L-Glutamate + 3-Methyl-2-oxobutanoate in the cytosol. L-Valine:2-oxoglutarate aminotransferase (EC 2.6.1.6), encoded by peg.1885.
- L-Alanine ⇌ D-Alanine in the cytosol. L-Alanine racemase (EC 5.1.1.1), encoded by peg.416.

Ubiquinone Biosynthesis
- NADPH + O2 + H+ + 2-Octaprenylphenol → H2O + NADP + 2-Octaprenyl-6-hydroxyphenol in the cytosol. rxn03394 (EC 1.14.13.-), encoded by peg.656.

Isoleucine degradation
- 2-Oxoglutarate + L-Isoleucine ⇌ L-Glutamate + 3MOP in the cytosol. L-Isoleucine:2-oxoglutarate aminotransferase (EC 2.6.1.42), encoded by peg.1885.
- O2 + 2 2-Methylbutyryl-CoA → 2 H2O + 2 Tiglyl-CoA in the cytosol. (S)-2-methylbutanoyl-CoA:oxygen 2,3-oxidoreductase (EC 1.3.99.2), encoded by peg.354.

Methicillin resistance in Staphylococci
- ATP + meso-2,6-Diaminopimelate + UDP-N-acetylmuramoyl-L-alanyl-D-glutamate → ADP + Phosphate + H+ + UDP-N-acetylmuramoyl-L-alanyl-D-gamma-glutamyl-meso-2-6-diaminopimelate in the cytosol. UDP-N-acetylmuramoyl-L-alanyl-D-glutamate:meso-2,6- (EC 6.3.2.13), encoded by peg.1194.

Riboflavin, FMN and FAD metabolism
- ATP + Riboflavin ⇌ ADP + FMN in the cytosol. ATP:riboflavin 5'-phosphotransferase (EC 2.7.1.26), encoded by peg.369.
- ATP + FMN → PPi + FAD in the cytosol. ATP:FMN adenylyltransferase (EC 2.7.7.2), encoded by peg.369.

Histidine Biosynthesis
- H2O + L-histidinol-phosphate → Phosphate + H+ + L-Histidinol in the cytosol. L-Histidinol-phosphate phosphohydrolase (EC 3.1.3.15), encoded by peg.1499.

D-ribose utilization
- ribose-5-phosphate ⇌ D-Ribulose5-phosphate in the cytosol. D-Ribose-5-phosphate ketol-isomerase (EC 5.3.1.6), encoded by peg.874.

Carotenoids
- Isopentenyldiphosphate + DMAPP → PPi + Geranyldiphosphate in the cytosol. Dimethylallyl-diphosphate:isopentenyl-diphosphate (EC 2.5.1.1), encoded by peg.1371.
- Isopentenyldiphosphate + Geranyldiphosphate → PPi + Farnesyldiphosphate in the cytosol. Geranyl-diphosphate:isopentenyl-diphosphate geranyltrans-transferase (EC 2.5.1.1), encoded by peg.1371.

Methionine Salvage
- L-Glutamate + 4-methylthio 2-oxobutyrate ⇌ 2-Oxoglutarate + L-Methionine in the cytosol. 2-keto-4-methylthiobutyrate transamination (EC 2.6.1.5), encoded by (peg.105) or (peg.292 and peg.293).

D-Tagatose and Galactitol Utilization
- ATP + D-Tagatose 6-phosphate ⇌ ADP + D-Tagatose 1,6-biphosphate in the cytosol. ATP:D-tagatose-6-phosphate 1-phosphotransferase (EC 2.7.1.11), encoded by (peg.1228) or (peg.1593).

Nudix proteins (nucleoside triphosphate hydrolases)
- H2O + dUTP → PPi + dUMP in the cytosol. dUTP nucleotidohydrolase (EC 3.6.1.19), encoded by peg.938.

Fructose utilization
- ATP + D-fructose-1-phosphate ⇌ ADP + D-fructose-1,6-bisphosphate in the cytosol. ATP:D-fructose-1-phosphate 6-phosphotransferase (EC 2.7.1.56), encoded by peg.1593.

Mannose Metabolism
- D-mannose-6-phosphate ⇌ D-fructose-6-phosphate in the cytosol. D-Mannose-6-phosphate ketol-isomerase (EC 5.3.1.8), encoded by (peg.384 and peg.385) or (peg.421).

Threonine anaerobic catabolism gene cluster
- ATP + H+ + Propionate ⇌ ADP + Propionyl phosphate in the cytosol. ATP:acetate phosphotransferase (EC 2.7.2.1), encoded by peg.1158.
- CoA + 2-Oxobutyrate ⇌ Formate + Propionyl-CoA in the cytosol. Acetyl-CoA:formate C-acetyltransferase (EC 2.3.1.54), encoded by peg.50.

Pyruvate metabolism I: anaplerotic reactions, PEP
- ATP + Pyruvate ⇌ ADP + Phosphoenolpyruvate in the cytosol. ATP:pyruvate O2-phosphotransferase (EC 2.7.1.40), encoded by peg.1227.

N-linked Glycosylation in Bacteria
- UDP-glucose ⇌ UDP-galactose in the cytosol. UDPglucose 4-epimerase (EC 5.1.3.2), encoded by (peg.1113) or (peg.399) or (peg.487).

Di-Inositol-Phosphate biosynthesis
- H2O + Inositol 1-phosphate → Phosphate + H+ + L-Inositol in the cytosol. myo-Inositol 1-phosphate phosphahydrolase (EC 3.1.3.25), encoded by peg.372.

Histidine Degradation
- L-Histidine → NH3 + Urocanate in the cytosol. L-Histidine ammonia-lyase (EC 4.3.1.3), encoded by peg.36.
- 4-Imidazolone-5-propanoate ⇌ H2O + Urocanate in the cytosol. 4,5-Dihydro-4-oxo-5-imidazolepropanoate hydro-lyase (EC 4.2.1.49), encoded by peg.38.

Methylglyoxal Metabolism
- (R)-S-Lactoylglutathione ⇌ GSH + 2-Oxopropanal in the cytosol. (R)-S-Lactoylglutathione methylglyoxal-lyase (isomerizing) (EC 4.4.1.5), encoded by peg.1140.
- H2O + (R)-S-Lactoylglutathione → GSH + H+ + D-Lactate in the cytosol. S-(2-Hydroxyacyl)glutathione hydrolase (EC 3.1.2.6), encoded by peg.1212.

Polyamine Metabolism
- H2O + 5-Methylthioadenosine ⇌ Adenine + 5-Methylthio-D-ribose in the cytosol. Methylthioadenosine methylthioribohydrolase (EC 3.2.2.9), encoded by peg.1742.

Leucine Degradation and HMG-CoA Metabolism
- 2-Oxoglutarate + L-Leucine ⇌ L-Glutamate + 4MOP in the cytosol. L-Leucine:2-oxoglutarate aminotransferase (EC 2.6.1.6), encoded by peg.1885.

Phenylalanine synthesis
- H+ + Prephenate → H2O + CO2 + Phenylpyruvate in the cytosol. Prephenate hydro-lyase (decarboxylating) (EC 4.2.1.51), encoded by peg.350.

Glycerolipid and Glycerophospholipid Metabolism in Bacteria
- ATP + Glycerate ⇌ ADP + 3-Phosphoglycerate in the cytosol. ATP:(R)-glycerate 3-phosphotransferase (EC 2.7.1.31), encoded by peg.257.
- NAD + Glycerol ⇌ NADH + H+ + D-Glyceraldehyde in the cytosol. Glycerol:NAD+ oxidoreductase (EC 1.1.1.1), encoded by (peg.1275 and peg.1276 and peg.1277 and peg.1279) or (peg.13) or (peg.1640 and peg.1763 and peg.1764).

One-carbon metabolism by tetrahydropterines
- ATP + 5-Formyltetrahydrofolate → ADP + Phosphate + 5-10-Methenyltetrahydrofolate in the cytosol. 5-Formyltetrahydrofolate cyclo-ligase (ADP-forming) (EC 6.3.3.2), encoded by peg.1045.

Glutathione synthesis
- ATP + L-Glutamate + L-Cysteine → ADP + Phosphate + H+ + gamma-Glutamylcysteine in the cytosol. L-Glutamate:L-cysteine gamma-ligase (ADP-forming) (EC 6.3.2.2), encoded by peg.668.
- ATP + Glycine + gamma-Glutamylcysteine → ADP + Phosphate + GSH + H+ in the cytosol. gamma-L-Glutamyl-L-cysteine:glycine ligase (ADP-forming) (EC 6.3.2.3), encoded by peg.668.

Fermentations: Lactate
- NAD + L-Lactate ⇌ NADH + Pyruvate + H+ in the cytosol. (S)-Lactate:NAD+ oxidoreductase (EC 1.1.1.27), encoded by (peg.1786) or (peg.347).

Trehalose Uptake and Utilization
- H2O + Trehalose 6-phosphate ⇌ D-Glucose + D-glucose-6-phosphate in the cytosol. alpha,alpha-Trehalose-6-phosphate phosphoglucohydrolase (EC 3.2.1.93), encoded by peg.1402 and peg.1403.

Chitin and N-acetylglucosamine utilization
- H2O + N-Acetyl-D-glucosamine 6-phosphate ⇌ Acetate + D-Glucosamine phosphate in the cytosol. N-Acetyl-D-glucosamine-6-phosphate amidohydrolase (EC 3.5.1.25), encoded by peg.243.

Hexitol degradation
- ATP + D-fructose-6-phosphate ⇌ ADP + D-fructose-1,6-bisphosphate in the cytosol. ATP:D-fructose-6-phosphate 1-phosphotransferase (EC 2.7.1.11), encoded by peg.1228.

Calvin-Benson cycle
- Sedoheptulose 1,7-bisphosphate ⇌ Glycerone-phosphate + D-Erythrose4-phosphate in the cytosol. Sedoheptulose 1,7-bisphosphate D-glyceraldehyde-3-phosphate-lyase (EC 4.1.2.13), encoded by peg.1415.

Serine-glyoxylate cycle
- H2O + 5-10-Methenyltetrahydrofolate ⇌ H+ + 10-Formyltetrahydrofolate in the cytosol. 5,10-Methenyltetrahydrofolate 5-hydrolase(decyclizing) (EC 3.5.4.9), encoded by (peg.1103) or (peg.123).

Propanediol utilization
- Phosphate + H+ + Propionyl-CoA ⇌ CoA + Propionyl phosphate in the cytosol. acetyl-CoA:phosphate acetyltransferase (EC 2.3.1.8), encoded by peg.774.

tRNA processing
- Uracil + ribose-5-phosphate ⇌ H2O + Pseudouridine 5'-phosphate in the cytosol. Uracil hydro-lyase (adding D-ribose 5-phosphate) (EC 4.2.1.70), encoded by (peg.1020 and peg.1340 and peg.728) or (peg.1295 and peg.368).

Murein hydrolase regulation and cell death
- H+ + ALCTT → CO2 + ACTN in the cytosol. 2-Acetolactate carboxy-lyase (EC 4.1.1.5), encoded by peg.2.

Glu-tRNA(Gln) transamidation
- ATP + L-Glutamate + H+ + tRNA-Glu → PPi + AMP + L-Glutamyl-tRNA-Glu in the cytosol. L-Glutamate:tRNA(Glu) ligase (AMP-forming) (EC 6.1.1.17), encoded by peg.928.

Glycolate, glyoxylate interconversions
- H2O + 2-Phosphoglycolate → Phosphate + H+ + Glycolate in the cytosol. 2-Phosphoglycolate phosphohydrolase (EC 3.1.3.18), encoded by peg.132.

Chorismate Synthesis
- Chorismate → Prephenate in the cytosol. Chorismate pyruvatemutase (EC 5.4.99.5), encoded by peg.1122.
- NAD + Prephenate → NADH + CO2 + p-hydroxyphenylpyruvate in the cytosol. Prephenate:NAD+ oxidoreductase(decarboxylating) (EC 1.3.1.12), encoded by peg.345.

tRNA modification Archaea Henri
- H2O + GTP → Formate + H+ + 7,8-Dihydroneopterin 3'-triphosphate in the cytosol. GTP 7,8-8,9-dihydrolase (EC 3.5.4.16), encoded by peg.1243.

Heme and Siroheme Biosynthesis
- Protoporphyrin + Fe2+ ⇌ Heme + 2 H+ in the cytosol. Protoporphyrin ferro-lyase (EC 4.99.1.1), encoded by peg.10 and peg.11 and peg.12.

Biotin biosynthesis
- PPi + Biotinyl-5-AMP → ATP + H+ + BIOT in the cytosol. Biotin:CoA ligase (AMP-forming) (EC 6.2.1.11), encoded by peg.1116.

Urea decomposition
- H2O + 2 H+ + Urea → CO2 + 2 NH3 in the cytosol. Urea amidohydrolase (EC 3.5.1.5), encoded by peg.841 and peg.842 and peg.843.